Nitrogen metabolism - Streptococcus thermophilus ND03
KEGG pathway stn00910
Organism: Streptococcus thermophilus ND03 (Prokaryotes > Bacteria > Bacilli > Streptococcus)
Genes are placed on KEGG's reference pathway by orthology. The organism may not use every step.
Class: Metabolism > Energy metabolism

[Reactions]
  Ammonia => L-Glutamine. ATP + L-Glutamate + Ammonia <=> ADP + Orthophosphate + L-Glutamine (R00253, EC 6.3.1.2). Catalysed by glutamine synthetase: STND_1712.
  L-Glutamate <=> Ammonia. L-Glutamate + NADP+ + H2O <=> 2-Oxoglutarate + Ammonia + NADPH + H+ (R00248, EC 1.4.1.4). Catalysed by glutamate dehydrogenase (NADP+): STND_0425.
  CO2 => HCO3-. HCO3- + H+ <=> CO2 + H2O (R10092, EC 4.2.1.1). Catalysed by carbonic anhydrase: STND_1758; carbonic anhydrase: STND_1595.
